Amino acid metabolism: Valine, Leucine and Isoleucine biosynthesis in an organism or community that the file does not name
Subsystem of SRR9205625.asm1 (Gibbons-Lab/2021_microbiome_course_data), a genome-scale metabolic model of an organism or community that the file does not name. It holds 3 reactions and 2 genes.
The model file names no subsystems; reactions are grouped by the subsystem or pathway that their identifiers have in BiGG, VMH, KEGG or MetaCyc, so a group may be only a fragment of its pathway.

reaction | equation | compartment | EC | gene rule | PMID
ACLSb: Acetolactate synthase (step 2) | 2-(alpha-Hydroxyethyl)thiamine diphosphate + Pyruvate -> (S)-2-Acetolactate + Thiamine diphosphate | cytosol | - | k141_39_33 | -
KARI_1: Ketol-acid reductoisomerase | (S)-2-Aceto-2-hydroxybutanoate -> (R)-3-Hydroxy-3-methyl-2-oxopentanoate | cytosol | - | k141_39_35 | -
KARI_23dhmp_1: Ketol-acid reductoisomerase, (R)-2,3-Dihydroxy-3-methylpentanoate forming | (R)-3-Hydroxy-3-methyl-2-oxopentanoate + H+ + NADPH -> (R)-2,3-Dihydroxy-3-methylpentanoate + NADP+ | cytosol | - | k141_39_35 | -